Terpenoid backbone biosynthesis in Ruminococcus champanellensis (metagenomic species pangenome msp_0367)
Subsystem of Gut microbiome atlas model msp_0367, a genome-scale metabolic model of Ruminococcus champanellensis (metagenomic species pangenome msp_0367). It holds 17 reactions.
The model file names no subsystems; reactions are grouped by the subsystem or pathway that their identifiers have in BiGG, VMH, KEGG or MetaCyc, so a group may be only a fragment of its pathway.

1. (R)-Mevalonate:NAD+ oxidoreductase (CoA-acetylating), EC 1.1.1.88
   2 NAD + CoA + Mevalonic acid ⇌ 2 NADH + 2 H+ + HMG-CoA  (cytosol)

2. ATP:(R)-5-phosphomevalonate phosphotransferase, EC 2.7.4.2
   ATP + 5-phosphomevalonate ⇌ ADP + 5-diphosphomevalonate  (cytosol)

3. ATP:(R)-5-diphosphomevalonate carboxy-lyase (dehydrating), EC 4.1.1.33
   ATP + 5-diphosphomevalonate → ADP + Phosphate + CO2 + Isopentenyldiphosphate  (cytosol)

4. Isopentenyl-diphosphate delta3-delta2-isomerase, EC 5.3.3.2
   Isopentenyldiphosphate ⇌ DMAPP  (cytosol)

5. Dimethylallyl-diphosphate:isopentenyl-diphosphate, EC 2.5.1.1, 2.5.1.10, 2.5.1.29
   Isopentenyldiphosphate + DMAPP → PPi + Geranyldiphosphate  (cytosol)

6. Geranyl-diphosphate:isopentenyl-diphosphate geranyltrans-transferase, EC 2.5.1.1, 2.5.1.10, 2.5.1.29
   Isopentenyldiphosphate + Geranyldiphosphate → PPi + Farnesyldiphosphate  (cytosol)

7. trans,trans-Farnesyl-diphosphate:isopentenyl-diphosphate, EC 2.5.1.29
   Isopentenyldiphosphate + Farnesyldiphosphate → PPi + Geranylgeranyl diphosphate  (cytosol)

8. decaprenyl synthase, EC 2.5.1.91
   7 Isopentenyldiphosphate + Farnesyldiphosphate → 7 PPi + all trans Decaprenyl diphosphate  (cytosol)

9. di-trans,poly-cis-Decaprenyl-diphosphate:isopentenyl-diphosphate, EC 2.5.1.31
   7 Isopentenyldiphosphate + trans,trans,cis-Geranylgeranyl diphosphate → 7 PPi + Bactoprenyl diphosphate  (cytosol)

10. CTP: 2-C-Methyl-D-erythritol 4-phosphate cytidylyltransferase, EC 2.7.7.60
   CTP + 2-C-methyl-D-erythritol4-phosphate ⇌ PPi + 4--cytidine5-diphospho-2-C-methyl-D-erythritol  (cytosol)

11. ATP: 4-(Cytidine 5'-diphospho)-2-C-methyl-D-erythritol, EC 2.7.1.148
   ATP + 4--cytidine5-diphospho-2-C-methyl-D-erythritol ⇌ ADP + 2-phospho-4--cytidine5-diphospho-2-C-methyl-D-erythritol  (cytosol)

12. 2-Phospho-4-(cytidine 5'-diphospho)-2-C-methyl-D-erythritol, EC 4.6.1.12
   CMP + 2-C-methyl-D-erythritol2-4-cyclodiphosphate → 2-phospho-4--cytidine5-diphospho-2-C-methyl-D-erythritol  (cytosol)

13. 1-Deoxy-D-xylulose-5-phosphate isomeroreductase, EC 1.1.1.267
   NADP + 2-C-methyl-D-erythritol4-phosphate ⇌ NADPH + H+ + 1-deoxy-D-xylulose5-phosphate  (cytosol)

14. S-Adenosyl-L-methionine:protein-C-terminal-S-farnesyl-L-cysteine, EC 2.1.1.100
   S-Adenosyl-L-methionine + Protein C-terminal S-farnesyl-L-cysteine → S-Adenosyl-homocysteine + Protein C-terminal S-farnesyl-L-cysteine methyl ester  (cytosol)

15. (E)-4-hydroxy-3-methylbut-2-en-1-yl-diphosphate:oxidized ferredoxinoxidoreductase (hydrating), EC 1.17.7.1
   2-C-methyl-D-erythritol2-4-cyclodiphosphate + 2 Reducedferredoxin ⇌ H2O + 1-Hydroxy-2-methyl-2-butenyl 4-diphosphate + 2 Oxidizedferredoxin  (cytosol)

16. isopentenyl-diphosphate:NAD(P)+ oxidoreductase, EC 1.17.1.2
   NADPH + H+ + 1-Hydroxy-2-methyl-2-butenyl 4-diphosphate → H2O + NADP + Isopentenyldiphosphate  (cytosol)

17. 1-hydroxy-2-methyl-2-(E)-butenyl 4-diphosphate reductase (dmpp), EC 1.17.1.2
   NADH + H+ + 1-Hydroxy-2-methyl-2-butenyl 4-diphosphate → H2O + NAD + DMAPP  (cytosol)